One subsystem of B_coprocola (behzadk/ParaGEM), a genome-scale metabolic model of an organism or community that the file does not name: 6 reactions and 6 genes.
The model file names no subsystems; reactions are grouped by the subsystem or pathway that their identifiers have in BiGG, VMH, KEGG or MetaCyc, so a group may be only a fragment of its pathway.

1. Fumarase, EC 4.2.1.2
   Fumarate + H2O <=> L-Malate  (cytosol)
   Genes: EDU98818_1

2. Malate dehydrogenase, EC 1.1.1.37
   L-Malate + NAD+ <=> H+ + NADH + Oxaloacetate  (cytosol)
   Genes: EDU99214_1

3. Citrate synthase, EC 2.3.3.3
   Acetyl-CoA + H2O + Oxaloacetate => Citrate + CoA + H+  (cytosol)
   Genes: EDU99724_1

4. Aconitase, EC 4.2.1.3
   Citrate <=> Isocitrate  (cytosol)
   Genes: EDU99726_1

5. Isocitrate dehydrogenase (NADP), EC 1.1.1.42
   Isocitrate + NADP+ <=> 2-Oxoglutarate + CO2 + NADPH  (cytosol)
   Genes: EDU99725_1

6. 2 oxoglutarate decarboxylase, EC 4.1.1.71
   2-Oxoglutarate + H+ => CO2 + Succinic semialdehyde  (cytosol)
   Genes: EDV02522_1

Genes: EDU99726_1, EDU99724_1, EDU98818_1, EDU99725_1, EDU99214_1, EDV02522_1

Subsystem: Citric Acid Cycle